Organism: Saccharomyces cerevisiae
Category: Metabolite Pathway / Metabolic

## Description
The biosynthesis of cardiolipin (CL) begins in the endoplasmic reticulum. Glycerone phosphate interacts with an NADPH resulting in the release of NADP and glycerol 3-phosphate. Glycerol 3-phosphate reacts with glycerol-3-phosphate O-acyltransferase resulting in the release of 1-acyl-sn-glycerol 3-phosphate (lysophosphatidic acid or LysoPA). The resulting compound reacts with an acyl-CoA via lysophosphatidate acyltransferase, resulting in the release of a phosphatidic acid (PA or 1,2-diacyl-sn-glycerol 3-phosphate). Phosphatidic acid is transported to the mitochondrial outer membrane. Once in, it gets transported into the mitochondrial inner membrane. The phosphatidic acid reacts with cytidine triphosphate through a phosphatidate cytidyltransferase resulting in the release of a CDP-diacylglycerol (CDP-DG). The resulting compound reacts with a glycerol 3-phosphate through a CDP-diacylglycerol-glycerol-3-phosphate 3-phosphatidyltransferase resulting in the release of cytidine monophosphate and phosphatidylglycerophosphate (PGP). PGP reacts with phosphatidylglycerophosphatase GEP4 resulting in the release of phosphatidylglycerol (PG). PG reacts with a CDP-DG through a cardiolipin synthase resulting in the release of CL and cytidine monophosphate. Cardiolipin remodelling begins with the removal of an acyl chain to form 1-monolysocardiolipin (1-MLCL) via the lipase Cld1p. This is followed by the enzyme Taz1p transferring an acyl chain from a phospholipid (e.g. phosphatidylcholine) to reform cardiolipin.

## Reactions
1. Hydrogen Ion + Glycerone phosphate + NADPH => NADP + Glycerol 3-phosphate
2. (2E)-Hexadecenoyl-CoA + Glycerol 3-phosphate => Coenzyme A + 1-palmitoylglycerol 3-phosphate; catalysed by Glycerol-3-phosphate O-acyltransferase (GPT2, SCT1)
3. Palmityl-CoA + 1-palmitoylglycerol 3-phosphate => Coenzyme A + PA(10:0/18:1(11Z)); catalysed by oleoyl-CoA: lysophosphatidate acyltransferase (LOA1, ALE1, TGL4, SLC1, TGL5)
4. Transport: PA(10:0/18:1(11Z)) [Mitochondrial Outer Membrane] => PA(10:0/18:1(11Z)) [Inner Membrane]; transporter: Ups1/Mdm35p heterodimer (UPS1, MDM35)
5. Transport: PA(10:0/18:1(11Z)) [Endoplasmic Reticulum] => PA(10:0/18:1(11Z)) [Mitochondrial Outer Membrane]; transporter: ERMES COMPLEX (MMM1, MDM12, MDM10, MDM34)
6. Cytidine triphosphate + Hydrogen Ion + PA(10:0/18:1(11Z)) => Pyrophosphate + CDP-DG(10:0/18:1(11Z)); catalysed by Phosphatidate cytidylyltransferase (CDS1, TAM41); EC 2.7.7.41
7. CDP-DG(10:0/18:1(11Z)) + Glycerol 3-phosphate => Cytidine monophosphate + PGP(16:0/16:0) + Hydrogen Ion; catalysed by CDP-diacylglycerol--glycerol-3-phosphate 3-phosphatidyltransferase (PGS1); EC 2.7.8.5
8. Water + PGP(16:0/16:0) => PG(16:0/16:0) + Phosphate; catalysed by Phosphatidylglycerophosphatase GEP4, mitochondrial (GEP4); EC 3.1.3.27
9. PG(16:0/16:0) + CDP-DG(16:0/16:0) => Cytidine monophosphate + Hydrogen Ion + CL(10:0/18:1(11Z)/22:0/22:1(11Z)); catalysed by Cardiolipin synthase (CMP-forming) (CRD1); EC 2.7.8.41
10. CL(10:0/18:1(11Z)/22:0/22:1(11Z)) => CL(10:0/18:1(11Z)/22:0/22:1(11Z)) (the change is not specified)
11. CL(10:0/18:1(11Z)/22:0/22:1(11Z)) => 1-MLCL(0:0/16:0/16:0/16:0); catalysed by lipase Cldp1 (CENPK1137D_3078)
12. 1-MLCL(0:0/16:0/16:0/16:0) => 2-MLCL(16:0/16:0/16:0/0:0)
13. 2-MLCL(16:0/16:0/16:0/0:0) => 2-MLCL(16:0/16:0/16:0/0:0) (the change is not specified)
14. 2-MLCL(16:0/16:0/16:0/0:0) => CL(10:0/18:1(11Z)/22:0/22:1(11Z)); catalysed by transacylase Taz1p (CENPK1137D_1833)

## Proteins
Glycerol-3-phosphate O-acyltransferase 2 (GPT2, P36148); Glycerol-3-phosphate O-acyltransferase 1 (SCT1, P32784); acyl-CoA:lyso-phospholipid acyltransferase (ALE1, Q08548); Probable 1-acyl-sn-glycerol-3-phosphate acyltransferase (SLC1, P33333); Lipase 4 (TGL4, P36165); Lysophosphatidic acid:oleoyl-CoA acyltransferase 1 (LOA1, Q06508); Lipase 5 (TGL5, Q12043); CDP-diacylglycerol--glycerol-3-phosphate 3-phosphatidyltransferase (PGS1, P25578); Phosphatidate cytidylyltransferase, mitochondrial (TAM41, P53230); Phosphatidylglycerophosphatase GEP4, mitochondrial (GEP4, P38812); Protein UPS1, mitochondrial (UPS1, Q05776); Mitochondrial distribution and morphology protein 34 (MDM34, P53083); Phosphatidate cytidylyltransferase (CDS1, P38221); Mitochondrial distribution and morphology protein 35 (MDM35, O60200); Maintenance of mitochondrial morphology protein 1 (MMM1, P41800); Mitochondrial distribution and morphology protein 10 (MDM10, P18409); Mitochondrial distribution and morphology protein 12 (MDM12, Q92328); Cardiolipin synthase (CMP-forming) (CRD1, Q07560); lipase Cldp1 (CENPK1137D_3078, N1P9W4); transacylase Taz1p (CENPK1137D_1833, N1NWI7)

## Metabolites
(2E)-Hexadecenoyl-CoA; 1-MLCL(0:0/16:0/16:0/16:0); 1-palmitoylglycerol 3-phosphate; 2-MLCL(16:0/16:0/16:0/0:0); CDP-DG(10:0/18:1(11Z)); CDP-DG(16:0/16:0); CL(10:0/18:1(11Z)/22:0/22:1(11Z)); Coenzyme A; Cytidine monophosphate; Cytidine triphosphate; Glycerol 3-phosphate; Glycerone phosphate; Hydrogen Ion; NADP; NADPH; PA(10:0/18:1(11Z)); PG(16:0/16:0); PGP(16:0/16:0); Palmityl-CoA; Phosphate; Pyrophosphate; Water

## References
PMID 8196651, PMID 7961476, PMID 15210723, PMID 7476212, PMID 8789261, PMID 9169874, PMID 11544256, PMID 8196765, PMID 24374639, PMID 7608137, PMID 1332308, PMID 8972579, PMID 8203164

Pathway: Cardiolipin Biosynthesis CL(10:0/18:1(11Z)/22:0/22:1(11Z)) (SMP0004946, PW005744)